Stanieria-Cyanosphaera (paromita98/RECONSTRUCTION-OF-GENOME-SCALE-METABOLIC-MODEL): phosphopantothenate biosynthesis II
Organism: Stanieria cyanosphaera
3 reactions and 1 gene.

reaction | equation | compartment | EC | gene rule | PMID
rxn02128_c0: ATP:pantothenate 4'-phosphotransferase | ATP + Pantetheine => H+ + ADP + Phosphopantetheine | cytosol | 2.7.1.33 | NC_019748_1_644519_643785 | -
rxn03047_c0: ATP:pantothenate 4'-phosphotransferase | ATP + N-Pantothenoylcysteine => H+ + ADP + (R)-4'-Phosphopantothenoyl-L-cysteine | cytosol | 2.7.1.33 | NC_019748_1_644519_643785 | -
rxn12510_c0: ATP:pantothenate 4'-phosphotransferase | ATP + PAN => H+ + ADP + 4-phosphopantothenate | cytosol | 2.7.1.33 | NC_019748_1_644519_643785 | -